A KEGG organism pathway
Organism: Rickettsia prowazekii BuV67-CWPP (Prokaryotes > Bacteria > Alphaproteobacteria > Rickettsia)
Genes are placed on KEGG's reference pathway by orthology. The organism may not use every step.

Genes
  MA1_02350: cysteine desulfurase [K04487; EC 2.8.1.7]
  MA1_02355: NifS protein [K04487; EC 2.8.1.7]
  mnmA (MA1_01485): tRNA-specific 2-thiouridylase MnmA [K00566; EC 2.8.1.13]

The pathway described above: Sulfur relay system - Rickettsia prowazekii BuV67-CWPP
KEGG pathway rpo04122
Class: Genetic Information Processing > Folding, sorting and degradation
